One subsystem of AGORA2 Helicobacter pylori Hp P 25c, a genome-scale metabolic model of Helicobacter pylori Hp P 25c, version 2.01: 5 reactions and 8 genes.
Reactions are grouped by the subsystem they have in other AGORA2 strains.

- L-arginine + H2O -> Ornithine + Urea in the cytoplasm. Arginase (EC 3.5.3.1), encoded by WP_000604490.1 or AYS75_RS07915. Rhea 20572; KEGG R00551; MetaNetX MNXR95945.
- L-arginine + Glycine <-> guanidinoacetic acid + Ornithine in the cytoplasm. Glycine Amidinotransferase, Cytosolic (EC 2.1.4.1), encoded by AYS75_RS07680 or WP_001155112.1. MetaNetX MNXR100312.
- H+ + Ornithine -> CO2 + Putrescine in the cytoplasm. Ornithine Decarboxylase (EC 4.1.1.17), encoded by AYS75_RS01980 or WP_000483680.1. Rhea 22967; KEGG R00670; MetaNetX MNXR102209.
- S-Adenosylmethioninamine + Putrescine -> 5-Methylthioadenosine + H+ + Spermidine in the cytoplasm. Spermidine Synthase (EC 2.5.1.16), encoded by WP_000265076.1 or AYS75_RS05000. KEGG R01920; MetaNetX MNXR95860.
- L-Glutamate 5-semialdehyde -> 1-Pyrroline-5-carboxylate + H2O + H+ in the cytoplasm. L-Glutamate 5-Semialdehyde Dehydratase (Spontaneous), no gene assigned. Rhea 28237; KEGG R03314; MetaNetX MNXR99897.

Subsystem: Urea cycle